SRR9220598.asm1 (Gibbons-Lab/2021_microbiome_course_data): Fatty Acid Metabolism
Organism: an organism or community that the file does not name
141 reactions and 18 genes.
The model file names no subsystems; reactions are grouped by the subsystem or pathway that their identifiers have in BiGG, VMH, KEGG or MetaCyc, so a group may be only a fragment of its pathway.

1. 3R 3 Hydroxypentanoyl CoA reductase
   3-Hydroxypentoyl-CoA + NADP+ -> 3 Oxopentanoyl CoA + H+ + NADPH  (cytosol)
   Genes: k141_48_5

2. 3 Oxopentanoyl CoA thiolase
   3 Oxopentanoyl CoA + CoA -> Acetyl-CoA + Propanoyl-CoA  (cytosol)
   Genes: k141_48_6

3. Fatty acid synthase  n C80   lumped reaction, EC 2.3.1.85
   Acetyl-CoA + 8 H+ + 3 Malonyl CoA + 6 NADPH -> 3 CO2 + 4 CoA + 2 H2O + 6 NADP+ + Octanoate (n-C8:0)  (cytosol)
   Genes: k141_106_22
   MetaNetX MNXR99416

4. Fatty acid synthase  n C100, EC 2.3.1.85
   3 H+ + Malonyl CoA + 2 NADPH + Octanoate (n-C8:0) -> CO2 + CoA + Decanoate (n-C10:0) + H2O + 2 NADP+  (cytosol)
   Genes: k141_106_22
   MetaNetX MNXR99382

5. Fatty acid synthase  n C120, EC 2.3.1.85
   Decanoate (n-C10:0) + 3 H+ + Malonyl CoA + 2 NADPH -> CO2 + CoA + Dodecanoate (n-C12:0) + H2O + 2 NADP+  (cytosol)
   Genes: k141_106_22
   MetaNetX MNXR99386

6. Fatty acid synthase  n C140, EC 2.3.1.85
   Dodecanoate (n-C12:0) + 3 H+ + Malonyl CoA + 2 NADPH -> CO2 + CoA + H2O + 2 NADP+ + Tetradecanoate (n-C14:0)  (cytosol)
   Genes: k141_106_22 or k141_69_104
   MetaNetX MNXR99390

7. Fatty acid oxidation (tetradecanoate)
   ATP + 7 CoA + 6 FAD + 6 H2O + 6 NAD+ + Tetradecanoate (n-C14:0) -> 7 Acetyl-CoA + AMP + 6 FADH2 + 6 H+ + 6 NADH + Diphosphate  (cytosol)
   Genes: k141_161_54 and k141_78_220 and k141_78_222
   MetaNetX MNXR99245

8. Fatty acid synthase  n C160, EC 2.3.1.85
   3 H+ + Malonyl CoA + 2 NADPH + Tetradecanoate (n-C14:0) -> CO2 + CoA + H2O + Hexadecanoate (n-C16:0) + 2 NADP+  (cytosol)
   Genes: k141_106_22
   MetaNetX MNXR99396

9. Fatty acid oxidation (n-C16:0)
   ATP + 8 CoA + 7 FAD + 7 H2O + Hexadecanoate (n-C16:0) + 7 NAD+ -> 8 Acetyl-CoA + AMP + 7 FADH2 + 7 H+ + 7 NADH + Diphosphate  (cytosol)
   Genes: k141_161_54 and k141_78_220 and k141_78_222
   MetaNetX MNXR99257

10. Fatty acid synthase  n C180, EC 2.3.1.85
   3 H+ + Hexadecanoate (n-C16:0) + Malonyl CoA + 2 NADPH -> CO2 + CoA + H2O + 2 NADP+ + Octadecanoate (n-C18:0)  (cytosol)
   Genes: k141_106_22
   MetaNetX MNXR99402

11. Fatty acid oxidation (octadecanoate)
   ATP + 9 CoA + 8 FAD + 8 H2O + 8 NAD+ + Octadecanoate (n-C18:0) -> 9 Acetyl-CoA + AMP + 8 FADH2 + 8 H+ + 8 NADH + Diphosphate  (cytosol)
   Genes: k141_161_54 and k141_78_220 and k141_78_222
   MetaNetX MNXR99259

12. Fatty acid synthase  n C181
   4 H+ + Hexadecanoate (n-C16:0) + Malonyl CoA + 3 NADPH + O2 -> CO2 + CoA + 3 H2O + 3 NADP+ + Octadecenoate (n-C18:1)  (cytosol)
   Genes: k141_106_22
   MetaNetX MNXR99406

13. FAO10
   ATP + 9 CoA + 7 FAD + 8 H2O + 8 NAD+ + Octadecenoate (n-C18:1) -> 9 Acetyl-CoA + AMP + 7 FADH2 + 8 H+ + 8 NADH + Diphosphate  (cytosol)
   Genes: k141_161_54 and k141_78_220 and k141_78_222
   MetaNetX MNXR99246

14. Fatty acid synthase  n C161
   4 H+ + Malonyl CoA + 3 NADPH + O2 + Tetradecanoate (n-C14:0) -> CO2 + CoA + 3 H2O + Hexadecenoate (n-C16:1) + 3 NADP+  (cytosol)
   Genes: k141_106_22
   MetaNetX MNXR99400

15. FAO11
   ATP + 8 CoA + 6 FAD + 7 H2O + Hexadecenoate (n-C16:1) + 7 NAD+ -> 8 Acetyl-CoA + AMP + 6 FADH2 + 7 H+ + 7 NADH + Diphosphate  (cytosol)
   Genes: k141_161_54 and k141_78_220 and k141_78_222
   MetaNetX MNXR99247

16. Long-Chain-Fatty-Acid Coenzyme A Ligase
   ATP + CoA + Dodecanoate (n-C12:0) -> AMP + Dodecanoyl-CoA (n-C12:0CoA) + Diphosphate  (cytosol)
   Genes: k141_140_40 or k141_159_653 or k141_161_24 or k141_161_513

17. Acyl CoA dehydrogenase  acyl CoA dehydrogenase  oleicyl CoA   C181d9
   FAD + Octadecenoyl-CoA (n-C18:1CoA) <-> FADH2 + Trans cis octadeca 2 9 dienoyl CoA  (cytosol)
   Genes: k141_79_3

18. 3 hydroxyacyl CoA dehydratase  3 hydroxy  9Z  octadecenyl CoA
   S 3 hydroxy 9Z octadecenyl CoA <-> H2O + Trans cis octadeca 2 9 dienoyl CoA  (cytosol)
   Genes: k141_48_5 or k141_78_218

19. 3 hydroxyacyl CoA dehydratase  3 hydroxy  11Z  octadecenyl CoA
   3 hydroxy 11Z octadecenyl CoA <-> H2O + Trans cis octadeca 2 11 dienoyl CoA  (cytosol)
   Genes: k141_48_5 or k141_78_218

20. Acyl CoA dehydrogenase  vaccenyl CoA
   FAD + Vaccenyl coenzyme A <-> FADH2 + Trans cis octadeca 2 11 dienoyl CoA  (cytosol)
   Genes: k141_79_3

21. 3 hydroxyacyl CoA dehydratase  3 hydroxy  9Z  hexadecenyl CoA
   S 3 hydroxy 9Z hexadecenyl CoA <-> H2O + (E)-hexadec-2-enoyl-CoA  (cytosol)
   Genes: k141_48_5 or k141_78_218

22. Acyl CoA dehydrogenase  cis hexadec 9 enoyl CoA
   FAD + Hexadecenoyl-CoA (n-C16:1CoA) <-> FADH2 + (E)-hexadec-2-enoyl-CoA  (cytosol)
   Genes: k141_79_3

23. 3 hydroxyacyl CoA dehydratase  3 hydroxy  7Z  tetradecenyl CoA
   S 3 hydroxy 7Z tetradecenyl CoA <-> H2O + Trans cis tetradeca 2 7 dienoyl CoA  (cytosol)
   Genes: k141_48_5 or k141_78_218

24. Acyl CoA dehydrogenase  cis tetradec 7 enoyl CoA
   FAD + Tetradecenoyl-CoA (n-C14:1CoA) <-> FADH2 + Trans cis tetradeca 2 7 dienoyl CoA  (cytosol)
   Genes: k141_79_3

25. 3 hydroxyacyl CoA dehydratase  3 hydroxy  5Z  dodedecenyl CoA
   S 3 hydroxy 5Z dodedecenyl CoA <-> Trans cis dodedeca 2 5 dienoyl CoA + H2O  (cytosol)
   Genes: k141_48_5 or k141_78_218

26. Acyl CoA dehydrogenase  cis dodedec 5 enoyl CoA  C121d5
   Cis dodedec 5 enoyl CoA + FAD + H+ <-> Trans cis dodedeca 2 5 dienoyl CoA + FADH2  (cytosol)
   Genes: k141_79_3

27. 3 hydroxyacyl CoA dehydratase  3 hydroxy  7Z  hexadecenyl CoA
   S 3 hydroxy 7Z hexadecenyl CoA <-> H2O + Trans cis hexadeca 2 7 dienoyl CoA  (cytosol)
   Genes: k141_48_5 or k141_78_218

28. Acyl CoA dehydrogenase  cis hexadec 7 enoyl CoA
   FAD + Cis hexadec 7 enoyl CoA <-> FADH2 + Trans cis hexadeca 2 7 dienoyl CoA  (cytosol)
   Genes: k141_79_3

29. 3 hydroxyacyl CoA dehydratase  3 hydroxy  5Z  tetradecenyl CoA
   3-hydroxy-(5Z)-dodecenoyl-CoA <-> H2O + Trans cis tetradeca 2 5 dienoyl CoA  (cytosol)
   Genes: k141_48_5 or k141_78_218

30. Acyl CoA dehydrogenase  cis tetradec 5 enoyl CoA
   FAD + Cis tetradec 5 enoyl CoATetradecenoyl CoA n C141d5CoA <-> FADH2 + Trans cis tetradeca 2 5 dienoyl CoA  (cytosol)
   Genes: k141_79_3

31. 3 hydroxyacyl CoA dehydratase  3 hydroxy  6Z  octadecenyl CoA
   S 3 hydroxy 6Z octadecenyl CoA <-> H2O + Trans cis octadeca 2 6 dienoyl CoA  (cytosol)
   Genes: k141_48_5 or k141_78_218

32. Acyl CoA dehydrogenase  petroselenyl CoA
   FAD + Petroselenic coenzyme A + 2 H+ <-> FADH2 + Trans cis octadeca 2 6 dienoyl CoA  (cytosol)
   Genes: k141_79_3

33. 3 hydroxyacyl CoA dehydratase  3 hydroxy  4Z  hexadecenyl CoA
   S 3 hydroxy 4Z hexadecenyl CoA <-> H2O + Trans cis hexadeca 2 4 dienoyl CoA  (cytosol)
   Genes: k141_48_5 or k141_78_218

34. Acyl CoA dehydrogenase  cis hexadec 4 enoyl CoA
   FAD + Cis hexadec 4 enoyl CoA + H+ <-> FADH2 + Trans cis hexadeca 2 4 dienoyl CoA  (cytosol)
   Genes: k141_79_3

35. 3 hydroxyacyl CoA dehydratase  3 hydroxy  9Z 12Z  octadec dienyl CoA
   S 3 hydroxy 9Z 12Z octadecedienyl CoA <-> H2O + Trans cis cis octadeca 2 9 12 trienoyl CoA  (cytosol)
   Genes: k141_48_5 or k141_78_218

36. Acyl CoA dehydrogenase  linoleic coenzyme A
   FAD + Linoleic coenzyme A <-> FADH2 + Trans cis cis octadeca 2 9 12 trienoyl CoA + 2 H+  (cytosol)
   Genes: k141_79_3

37. 3 hydroxyacyl CoA dehydratase  3 hydroxy  7Z 10Z  hexadec dienyl CoA
   3-hydroxy-(7Z,10Z)-hexadecadienoyl-CoA <-> H2O + Trans cis cis hexadeca 2 7 10 trienoyl CoA  (cytosol)
   Genes: k141_48_5 or k141_78_218

38. Acyl CoA dehydrogenase  cis cis hexadec 7 10 dienoyl CoA
   FAD + Cis cis hexadec 7 10 dienoyl CoA <-> FADH2 + Trans cis cis hexadeca 2 7 10 trienoyl CoA  (cytosol)
   Genes: k141_79_3

39. 3 hydroxyacyl CoA dehydratase  3 hydroxy  5Z 8Z  tetradec dienyl CoA
   S 3 hydroxy 5Z 8Z tetradecedienyl CoA <-> H2O + Trans cis cis tetradec 2 5 8 trienoyl CoA  (cytosol)
   Genes: k141_48_5 or k141_78_218

40. Acyl CoA dehydrogenase  cis cis tetradec 5 8 dienoyl CoA
   FAD + Cis cis tetradec 5 8 dienoyl CoA <-> FADH2 + Trans cis cis tetradec 2 5 8 trienoyl CoA  (cytosol)
   Genes: k141_79_3

41. 3 hydroxyacyl CoA dehydratase  3 hydroxy  6Z  dodedecenyl CoA
   S 3 hydroxy 6Z dodedecenyl CoA <-> Trans cis dodedec 2 6 dienoyl CoA + H2O  (cytosol)
   Genes: k141_48_5 or k141_78_218

42. 3 hydroxyacyl CoA dehydratase  3 hydroxy  4Z  decenyl CoA
   3 Hydroxy 4Z decenoyl CoA <-> 2 trans 4 cis decadienoyl CoA + H2O  (cytosol)
   Genes: k141_48_5 or k141_78_218

43. 2 4 dienoyl CoA reductase
   2 trans 4 cis decadienoyl CoA + H+ + NADPH -> Trans-Dec-2-enoyl-CoA + NADP+  (cytosol)
   Genes: k141_89_90

44. Acyl CoA dehydrogenase  4 cis decenoyl CoA
   4 cis decenoyl CoA + FAD + 2 H+ <-> 2 trans 4 cis decadienoyl CoA + FADH2  (cytosol)
   Genes: k141_79_3

45. Fatty acid  CoA ligase  tetradecenoate, EC 6.2.1.3
   ATP + CoA + Tetradecenoate (n-C14:1) -> AMP + Diphosphate + Tetradecenoyl-CoA (n-C14:1CoA)  (cytosol)
   Genes: k141_140_40 or k141_159_653 or k141_161_24 or k141_161_513
   MetaNetX MNXR99148

46. Fatty acid CoA ligase  octadecenoate transport via vectoral Co A coupling
   ATP [cytosol] + CoA [cytosol] + H+ [periplasm] + Vaccenic acid [periplasm] -> AMP [cytosol] + H+ [cytosol] + Diphosphate [cytosol] + Vaccenyl coenzyme A [cytosol]
   Genes: k141_159_653 or k141_45_246

47. Palmitoyl Coenzyme A Hydrolase
   H2O + Vaccenyl coenzyme A -> CoA + H+ + Vaccenic acid  (cytosol)
   Genes: k141_139_186

48. Fatty acid CoA ligase  petroselenic acid transport via vectoral Co A coupling
   ATP [cytosol] + CoA [cytosol] + H+ [periplasm] + Petroselaidic acid [periplasm] -> AMP [cytosol] + H+ [cytosol] + Diphosphate [cytosol] + Petroselenic coenzyme A [cytosol]
   Genes: k141_159_653 or k141_45_246

49. Fatty acid CoA ligase  linoleic acid transport via vectoral Co A coupling
   ATP [cytosol] + CoA [cytosol] + H+ [periplasm] + Linoleic acid (all cis C18:2) n-6 [periplasm] -> AMP [cytosol] + H+ [cytosol] + Linoleic coenzyme A [cytosol] + Diphosphate [cytosol]
   Genes: k141_159_653 or k141_45_246

50. Linoleoyl-CoA hydrolase (18:2(9Z,12Z)), EC 3.1.2.2
   H2O + Linoleic coenzyme A -> CoA + H+ + Linoleic acid (all cis C18:2) n-6  (cytosol)
   Genes: k141_139_186
   Rhea 40143, 40144; KEGG R08177; MetaNetX MNXR99136

51. Fatty acid  CoA ligase  hexanoate
   ATP + CoA + Hexanoate (n-C6:0) -> AMP + Hexanoyl-CoA (n-C6:0CoA) + Diphosphate  (cytosol)
   Genes: k141_159_653

52. Fatty acid  CoA ligase  heptanoate transport via vectoral Co A coupling
   ATP [cytosol] + CoA [cytosol] + H+ [periplasm] + Heptanoate [periplasm] -> AMP [cytosol] + H+ [cytosol] + Heptanoyl-COA [cytosol] + Diphosphate [cytosol]
   Genes: k141_159_653 or k141_45_246

53. Acyl CoA dehydrogenase  heptanoyl CoA
   FAD + Heptanoyl-COA + 2 H+ <-> FADH2 + Hep 2 enoyl CoA  (cytosol)
   Genes: k141_79_3

54. 3 hydroxyacyl CoA dehydratase  3 hydroxyheptanoyl CoA
   H2O + Hep 2 enoyl CoA <-> 3 Hydroxyheptanoyl CoA  (cytosol)
   Genes: k141_48_5 or k141_78_218

55. 3 hydroxyacyl CoA dehydrogenase   3 oxoheptaryl CoA
   3 Hydroxyheptanoyl CoA + NAD+ -> 3 oxoheptanoyl CoA + H+ + NADH  (cytosol)
   Genes: k141_39_140 or k141_48_5

56. Acetyl CoA C acyltransferase  3 oxoheptaryl CoA
   3 oxoheptanoyl CoA + CoA -> Acetyl-CoA + Pentanoyl-CoA  (cytosol)
   Genes: k141_39_72 or k141_48_6

57. Fatty acid CoA thioesterase  pentanoate
   H2O + Pentanoyl-CoA -> CoA + H+ + Pentanoate  (cytosol)
   Genes: k141_139_186

58. Fatty acid  CoA ligase  pentanoate
   ATP + CoA + Pentanoate -> AMP + Diphosphate + Pentanoyl-CoA  (cytosol)
   Genes: k141_159_653

59. Fatty acid CoA thioesterase  heptanoate
   H2O + Heptanoyl-COA -> CoA + H+ + Heptanoate  (cytosol)
   Genes: k141_139_186

60. Acyl-CoA synthetase (7:0)
   ATP + CoA + Heptanoate -> AMP + Heptanoyl-COA + Diphosphate  (cytosol)
   Genes: k141_159_653

61. Fatty acid  CoA ligase  nonanoic acid transport via vectoral Co A coupling
   ATP [cytosol] + CoA [cytosol] + H+ [periplasm] + Nonanoate [periplasm] -> AMP [cytosol] + H+ [cytosol] + Nonanoyl CoA [cytosol] + Diphosphate [cytosol]
   Genes: k141_159_653 or k141_45_246

62. Acyl CoA dehydrogenase  nonanoyl CoA
   FAD + Nonanoyl CoA <-> FADH2 + Nona 2 enoyl CoA + 2 H+  (cytosol)
   Genes: k141_79_3

63. 3 hydroxyacyl CoA dehydratase  3 hydroxynonanoyl CoA
   H2O + Nona 2 enoyl CoA <-> 3 Hydroxynonanoyl CoA  (cytosol)
   Genes: k141_48_5 or k141_78_218

64. 3 hydroxyacyl CoA dehydrogenase  3 oxononaryl CoA
   3 Hydroxynonanoyl CoA + NAD+ -> 3 Oxononanoyl CoA + H+ + NADH  (cytosol)
   Genes: k141_39_140 or k141_48_5

65. Acetyl CoA C acyltransferase  3 oxononaryl CoA
   3 Oxononanoyl CoA + CoA -> Acetyl-CoA + Heptanoyl-COA  (cytosol)
   Genes: k141_39_72 or k141_48_6

66. Fatty acid CoA thioesterase  nonanoate
   H2O + Nonanoyl CoA -> CoA + H+ + Nonanoate  (cytosol)
   Genes: k141_139_186

67. Fatty acid  CoA ligase  nonanoic acid
   ATP + CoA + Nonanoate -> AMP + Nonanoyl CoA + Diphosphate  (cytosol)
   Genes: k141_159_653

68. Fatty acid  CoA ligase  Phenyl decanoate transport via vectoral Co A coupling
   ATP [cytosol] + CoA [cytosol] + H+ [periplasm] + 10 Phenyldecanoic acid [periplasm] -> AMP [cytosol] + H+ [cytosol] + Phenyl Decanoyl CoA Phe C100CoA [cytosol] + Diphosphate [cytosol]
   Genes: k141_159_653 or k141_45_246

69. Acyl CoA dehydrogenase  Phenyldecanoyl CoA
   FAD + Phenyl Decanoyl CoA Phe C100CoA + 2 H+ <-> FADH2 + Phenyl deca 2 enoyl CoA  (cytosol)
   Genes: k141_79_3

70. 3 hydroxyacyl CoA dehydratase  3 hydroxyphenyldecanoyl CoA
   H2O + Phenyl deca 2 enoyl CoA <-> 3 Hydroxyphenyldecanoyl CoA  (cytosol)
   Genes: k141_48_5 or k141_78_218

71. 3 hydroxyacyl CoA dehydrogenase  3 oxophenydecanoyl CoA
   3 Hydroxyphenyldecanoyl CoA + NAD+ -> 3 Oxophenyldecanoyl CoA + H+ + NADH  (cytosol)
   Genes: k141_48_5

72. Acetyl CoA C acyltransferase  3 oxophenyldecanoyl CoA
   3 Oxophenyldecanoyl CoA + CoA -> Acetyl-CoA + Phenyl Octanoyl CoA Phe C80CoA  (cytosol)
   Genes: k141_48_6

73. Acyl CoA dehydrogenase  Phenyloctanoyl CoA
   FAD + Phenyl Octanoyl CoA Phe C80CoA + 2 H+ <-> FADH2 + Phenyl octa 2 enoyl CoA  (cytosol)
   Genes: k141_79_3

74. 3 hydroxyacyl CoA dehydratase  3 hydroxyphenyloctanoyl CoA
   H2O + Phenyl octa 2 enoyl CoA <-> 3 Hydroxyphenyloctanoyl CoA  (cytosol)
   Genes: k141_48_5 or k141_78_218

75. 3 hydroxyacyl CoA dehydrogenase  3 oxophenyoctanoyl CoA
   3 Hydroxyphenyloctanoyl CoA + NAD+ -> 3 Oxophenyloctanoyl CoA + H+ + NADH  (cytosol)
   Genes: k141_48_5

76. Acetyl CoA C acyltransferase  3 oxophenyloctanoyl CoA
   3 Oxophenyloctanoyl CoA + CoA -> Acetyl-CoA + Phenyl Hexanoyl CoA Phe C160CoA  (cytosol)
   Genes: k141_48_6

77. Acyl CoA dehydrogenase  Phenylhexanoyl CoA
   FAD + Phenyl Hexanoyl CoA Phe C160CoA + 2 H+ <-> FADH2 + Phenyl hexa 2 enoyl CoA  (cytosol)
   Genes: k141_79_3

78. 3 hydroxyacyl CoA dehydratase  3 hydroxyphenylhexanoyl CoA
   H2O + Phenyl hexa 2 enoyl CoA <-> 3 Hydroxyphenylhexanoyl CoA  (cytosol)
   Genes: k141_48_5 or k141_78_218

79. 3 hydroxyacyl CoA dehydrogenase  3 oxophenyhexanoyl CoA
   3 Hydroxyphenylhexanoyl CoA + NAD+ -> 3 Oxophenylhexanoyl CoA + H+ + NADH  (cytosol)
   Genes: k141_48_5

80. Acetyl CoA C acyltransferase  3 oxophenylhexanoyl CoA
   3 Oxophenylhexanoyl CoA + CoA -> Acetyl-CoA + 4 Phenyl butyryl CoA Phe C4CoA  (cytosol)
   Genes: k141_48_6

81. Acyl CoA dehydrogenase  Phenylbutyryl CoA
   FAD + 4 Phenyl butyryl CoA Phe C4CoA + 2 H+ <-> FADH2 + 4 Phenyl but 2 enoyl CoA  (cytosol)
   Genes: k141_79_3

82. 3 hydroxyacyl CoA dehydratase  3 hydroxyphenylbutyryl CoA
   H2O + 4 Phenyl but 2 enoyl CoA <-> 3 Hydroxyphenylbutanoyl CoA  (cytosol)
   Genes: k141_48_5 or k141_78_218

83. 3 hydroxyacyl CoA dehydrogenase  3 oxophenybutyryl CoA
   3 Hydroxyphenylbutanoyl CoA + NAD+ -> 3 Oxophenylbutanoyl CoA + H+ + NADH  (cytosol)
   Genes: k141_48_5

84. Acetyl CoA C acyltransferase  3 oxophenylbutyryl CoA
   3 Oxophenylbutanoyl CoA + CoA -> Acetyl-CoA + Phenylacetyl-CoA  (cytosol)
   Genes: k141_48_6

85. Fatty acid  CoA ligase  Phenyl pentanoate transport via vectoral Co A coupling
   ATP [cytosol] + CoA [cytosol] + H+ [periplasm] + 5 phenylvaleric acid [periplasm] -> AMP [cytosol] + H+ [cytosol] + Diphosphate [cytosol] + Phenyl Pentanoyl CoA Phe C50CoA [cytosol]
   Genes: k141_159_653 or k141_45_246

86. Acyl CoA dehydrogenase  Phenylpentanoyl CoA
   FAD + Phenyl Pentanoyl CoA Phe C50CoA + 2 H+ <-> FADH2 + Phenyl pent 2 enoyl CoA  (cytosol)
   Genes: k141_79_3

87. 3 hydroxyacyl CoA dehydratase  3 hydroxyphenylpentanoyl CoA
   H2O + Phenyl pent 2 enoyl CoA <-> 3 Hydroxyphenylpentanoyl CoA  (cytosol)
   Genes: k141_48_5 or k141_78_218

88. 3 hydroxyacyl CoA dehydrogenase  3 oxophenypentanoyl CoA
   3 Hydroxyphenylpentanoyl CoA + NAD+ -> 3 Oxophenylpentanoyl CoA + H+ + NADH  (cytosol)
   Genes: k141_48_5

89. Acetyl CoA C acyltransferase  3 oxophenylpentaoyl CoA
   3 Oxophenylpentanoyl CoA + CoA -> Acetyl-CoA + 3 Phenyl propionyl CoA Phe C30 CoA  (cytosol)
   Genes: k141_48_6

90. Acyl CoA dehydrogenase  Phenylpropionyl CoA
   FAD + 3 Phenyl propionyl CoA Phe C30 CoA + 2 H+ <-> Cinnamoyl CoA + FADH2  (cytosol)
   Genes: k141_79_3

91. Cinnamoyl CoA Hydrolase
   Cinnamoyl CoA + H2O -> Trans-Cinnamate + CoA + H+  (cytosol)

92. Fatty acid  CoA ligase  Phenyl hexanoate transport via vectoral Co A coupling
   ATP [cytosol] + CoA [cytosol] + H+ [periplasm] + 6 Phenylhexanoic acid [periplasm] -> AMP [cytosol] + H+ [cytosol] + Phenyl Hexanoyl CoA Phe C160CoA [cytosol] + Diphosphate [cytosol]
   Genes: k141_159_653 or k141_45_246

93. Fatty acid  CoA ligase  Phenyl heptanoate transport via vectoral Co A coupling
   ATP [cytosol] + CoA [cytosol] + H+ [periplasm] + 7 Phenylheptanoic acid [periplasm] -> AMP [cytosol] + H+ [cytosol] + Phenyl Heptanoyl CoA Phe C70CoA [cytosol] + Diphosphate [cytosol]
   Genes: k141_159_653 or k141_45_246

94. Acyl CoA dehydrogenase  Phenylheptanoyl CoA
   FAD + Phenyl Heptanoyl CoA Phe C70CoA + 2 H+ <-> FADH2 + Phenyl hepta 2 enoyl CoA  (cytosol)
   Genes: k141_79_3

95. 3 hydroxyacyl CoA dehydratase  3 hydroxyphenylheptanoyl CoA
   H2O + Phenyl hepta 2 enoyl CoA <-> 3 Hydroxyphenylheptanoyl CoA  (cytosol)
   Genes: k141_48_5 or k141_78_218

96. 3 hydroxyacyl CoA dehydrogenase  3 oxophenyheptanoyl CoA
   3 Hydroxyphenylheptanoyl CoA + NAD+ -> 3 Oxophenylheptanoyl CoA + H+ + NADH  (cytosol)
   Genes: k141_48_5

97. Acetyl CoA C acyltransferase  3 oxophenylheptanoyl CoA
   3 Oxophenylheptanoyl CoA + CoA -> Acetyl-CoA + Phenyl Pentanoyl CoA Phe C50CoA  (cytosol)
   Genes: k141_48_6

98. Fatty acid  CoA ligase  Phenyl octanoate transport via vectoral Co A coupling
   ATP [cytosol] + CoA [cytosol] + H+ [periplasm] + 8 Phenyloctanoic acid [periplasm] -> AMP [cytosol] + H+ [cytosol] + Phenyl Octanoyl CoA Phe C80CoA [cytosol] + Diphosphate [cytosol]
   Genes: k141_159_653 or k141_45_246

99. Fatty acid  CoA ligase  Phenyl nonanoate transport via vectoral Co A coupling
   ATP [cytosol] + CoA [cytosol] + H+ [periplasm] + 9 Phenylnonanoic acid [periplasm] -> AMP [cytosol] + H+ [cytosol] + Phenyl nonanoyl CoA Phe C90CoA [cytosol] + Diphosphate [cytosol]
   Genes: k141_159_653 or k141_45_246

100. Acyl CoA dehydrogenase  Phenylnonanoyl CoA
   FAD + Phenyl nonanoyl CoA Phe C90CoA + 2 H+ <-> FADH2 + Phenyl nona 2 enoyl CoA  (cytosol)
   Genes: k141_79_3

101. 3 hydroxyacyl CoA dehydratase  3 hydroxyphenylnonanoyl CoA
   H2O + Phenyl nona 2 enoyl CoA <-> 3 Hydroxyphenylnonanoyl CoA  (cytosol)
   Genes: k141_48_5 or k141_78_218

102. 3 hydroxyacyl CoA dehydrogenase  3 oxophenynonanoyl CoA
   3 Hydroxyphenylnonanoyl CoA + NAD+ -> 3 Oxophenylnonanoyl CoA + H+ + NADH  (cytosol)
   Genes: k141_48_5

103. Acetyl CoA C acyltransferase  3 oxophenylnonanoyl CoA
   3 Oxophenylnonanoyl CoA + CoA -> Acetyl-CoA + Phenyl Heptanoyl CoA Phe C70CoA  (cytosol)
   Genes: k141_48_6

104. Fatty acid  CoA ligase  6 acetylthiohexanoate transport via vectoral Co A coupling
   6 acetylthiohexanoic acid [periplasm] + ATP [cytosol] + CoA [cytosol] + H+ [periplasm] -> 6 Acetylthiohexanoyl CoA [cytosol] + AMP [cytosol] + H+ [cytosol] + Diphosphate [cytosol]
   Genes: k141_159_653 or k141_45_246

105. Acyl CoA dehydrogenase  6 acetylthiohexanoyl CoA
   6 Acetylthiohexanoyl CoA + FAD + 2 H+ <-> 6 acetylthiohex 2 enoyl CoA + FADH2  (cytosol)
   Genes: k141_79_3

106. 3 hydroxyacyl CoA dehydratase  3 hydroxy 6 acetylthiohexanoyl CoA
   6 acetylthiohex 2 enoyl CoA + H2O <-> 3 Hydroxy 6 acetylthiohexanoyl CoA  (cytosol)
   Genes: k141_48_5 or k141_78_218

107. 3 hydroxyacyl CoA dehydrogenase  3 oxo 6acetylthiohexanoyl CoA
   3 Hydroxy 6 acetylthiohexanoyl CoA + NAD+ -> 3 Oxo 6 acetylthiohexanoyl CoA + H+ + NADH  (cytosol)
   Genes: k141_39_140 or k141_48_5

108. Acetyl CoA C acyltransferase  3 oxo 6 acetylthiohexanoyl CoA
   3 Oxo 6 acetylthiohexanoyl CoA + CoA -> 4 Acetylthiobutanoyl CoA + Acetyl-CoA  (cytosol)
   Genes: k141_39_72 or k141_48_6

109. Acyl CoA dehydrogenase  4 acetylthiobutanoyl CoA
   4 Acetylthiobutanoyl CoA + FAD + 2 H+ <-> 4 acetylthiobut 2 enoyl CoA + FADH2  (cytosol)
   Genes: k141_79_3

110. 3 hydroxyacyl CoA dehydratase  3 hydroxy 4 acetylthiobutanoyl CoA
   4 acetylthiobut 2 enoyl CoA + H2O <-> 3 Hydroxy 4 acetylthiobutanyl CoA  (cytosol)
   Genes: k141_48_5 or k141_78_218

111. 3 hydroxyacyl CoA dehydrogenase  3 oxo  11Z  octadecenyl CoA
   3 hydroxy 11Z octadecenyl CoA + NAD+ -> 3 oxo 11Z octadecenyl CoA + H+ + NADH  (cytosol)
   Genes: k141_39_140 or k141_48_5

112. Acetyl CoA C acyltransferase  cis hexadec 9 enoyl CoA
   3 oxo 11Z octadecenyl CoA + CoA -> Acetyl-CoA + Hexadecenoyl-CoA (n-C16:1CoA)  (cytosol)
   Genes: k141_39_72 or k141_48_6

113. 3 hydroxyacyl CoA dehydrogenase  3 oxo  9Z  hexadecenyl CoA
   S 3 hydroxy 9Z hexadecenyl CoA + NAD+ -> 3 oxo 9Z hexadecenyl CoA + H+ + NADH  (cytosol)
   Genes: k141_39_140 or k141_48_5

114. Acetyl CoA C acyltransferase  cis tetradec 7 enoyl CoA
   3 oxo 9Z hexadecenyl CoA + CoA -> Acetyl-CoA + Tetradecenoyl-CoA (n-C14:1CoA)  (cytosol)
   Genes: k141_39_72 or k141_48_6

115. 3 hydroxyacyl CoA dehydrogenase  3 oxo  7Z  tetradecenyl CoA
   S 3 hydroxy 7Z tetradecenyl CoA + NAD+ -> 3 oxo 7Z tetradecenyl CoA + H+ + NADH  (cytosol)
   Genes: k141_39_140 or k141_48_5

116. Acetyl CoA C acyltransferase  cis dodedec 5 enoyl CoA  C121d5
   3 oxo 7Z tetradecenyl CoA + CoA -> Acetyl-CoA + Cis dodedec 5 enoyl CoA  (cytosol)
   Genes: k141_39_72 or k141_48_6

117. 3 hydroxyacyl CoA dehydrogenase  3 oxo  5Z  dodedecenyl CoA
   S 3 hydroxy 5Z dodedecenyl CoA + NAD+ -> 3 oxo 5Z dodedecenyl CoA + H+ + NADH  (cytosol)
   Genes: k141_39_140 or k141_48_5

118. Acetyl CoA C acyltransferase  cis dec 3 enoyl CoA  C101d3
   3 oxo 5Z dodedecenyl CoA + CoA -> Acetyl-CoA + 1-decanoyl-CoA  (cytosol)
   Genes: k141_39_72 or k141_48_6

119. Decenyl coa cis trans isomerization  cis dec 3 enoyl CoA
   1-decanoyl-CoA -> Trans-Dec-2-enoyl-CoA + H+  (cytosol)
   Genes: k141_48_5

120. 3 hydroxyacyl CoA dehydrogenase  3 oxo  9Z  octadecenyl CoA
   S 3 hydroxy 9Z octadecenyl CoA + NAD+ -> 3 oxo 9Z octadecenyl CoA + H+ + NADH  (cytosol)
   Genes: k141_39_140 or k141_48_5

121. Acetyl CoA C acyltransferase  cis hexadec 7 enoyl CoA
   3 oxo 9Z octadecenyl CoA + CoA -> Acetyl-CoA + Cis hexadec 7 enoyl CoA  (cytosol)
   Genes: k141_39_72 or k141_48_6

122. 3 hydroxyacyl CoA dehydrogenase  3 oxo  7Z  hexadecenyl CoA
   S 3 hydroxy 7Z hexadecenyl CoA + NAD+ -> 3 oxo 7Z hexadecenyl CoA + H+ + NADH  (cytosol)
   Genes: k141_39_140 or k141_48_5

123. Acetyl CoA C acyltransferase  cis tetradec 5 enoyl CoA
   3 oxo 7Z hexadecenyl CoA + CoA -> Acetyl-CoA + Cis tetradec 5 enoyl CoATetradecenoyl CoA n C141d5CoA  (cytosol)
   Genes: k141_39_72 or k141_48_6

124. 3 hydroxyacyl CoA dehydrogenase  3 oxo  5Z  tetradecenyl CoA
   3-hydroxy-(5Z)-dodecenoyl-CoA + NAD+ -> 3 oxo 5Z tetradecenyl CoA + H+ + NADH  (cytosol)
   Genes: k141_39_140 or k141_48_5

125. Acetyl CoA C acyltransferase  cis dodedec 3 enoyl CoA  C121d3
   3 oxo 5Z tetradecenyl CoA + CoA -> Acetyl-CoA + Cis dodedec 3 enoyl CoAdodedecenoyl CoA n C121d3CoA  (cytosol)
   Genes: k141_39_72 or k141_48_6

126. Dodecenyl coa cis trans isomerization  cis dodec 3 enoyl CoA
   Cis dodedec 3 enoyl CoAdodedecenoyl CoA n C121d3CoA -> Trans-Dodec-2-enoyl-CoA  (cytosol)
   Genes: k141_48_5

127. 3 hydroxyacyl CoA dehydrogenase  3 oxo  6Z  octadecenyl CoA
   S 3 hydroxy 6Z octadecenyl CoA + NAD+ -> 3 oxo 6Z octadecenyl CoA + H+ + NADH  (cytosol)
   Genes: k141_39_140 or k141_48_5

128. Acetyl CoA C acyltransferase  cis hexadec 4 enoyl CoA
   3 oxo 6Z octadecenyl CoA + CoA -> Acetyl-CoA + Cis hexadec 4 enoyl CoA  (cytosol)
   Genes: k141_39_72 or k141_48_6

129. 3 hydroxyacyl CoA dehydrogenase  3 oxo  4Z  hexadecenyl CoA
   S 3 hydroxy 4Z hexadecenyl CoA + NAD+ -> 3 oxo 4Z hexadecenyl CoA + H+ + NADH  (cytosol)
   Genes: k141_39_140 or k141_48_5

130. Acetyl CoA C acyltransferase  cis tetradec 2 enoyl CoA
   3 oxo 4Z hexadecenyl CoA + CoA -> Acetyl-CoA + Cis tetradec 2 enoyl CoATetradecenoyl CoA n C141 2Z CoA  (cytosol)
   Genes: k141_39_72 or k141_48_6

131. Cis trans enoyl CoA isomerase  cis tetradec 2 enoyl CoA
   Cis tetradec 2 enoyl CoATetradecenoyl CoA n C141 2Z CoA <-> Trans-Tetradec-2-enoyl-CoA  (cytosol)

132. 3 hydroxyacyl CoA dehydrogenase  3 oxo  9Z 12Z  octadec dienyl CoA
   S 3 hydroxy 9Z 12Z octadecedienyl CoA + NAD+ -> 3 oxo 9Z 12Z octadec dienyl CoA + H+ + NADH  (cytosol)
   Genes: k141_39_140 or k141_48_5

133. Acetyl CoA C acyltransferase  cis cis hexadec 7 10 dienoyl CoA
   3 oxo 9Z 12Z octadec dienyl CoA + CoA -> Acetyl-CoA + Cis cis hexadec 7 10 dienoyl CoA  (cytosol)
   Genes: k141_39_72 or k141_48_6

134. 3 hydroxyacyl CoA dehydrogenase  3 oxo  7Z 10Z  hexadec dienyl CoA
   3-hydroxy-(7Z,10Z)-hexadecadienoyl-CoA + NAD+ -> 3-oxo-(7Z,10Z)-hexadecadienoyl-CoA + H+ + NADH  (cytosol)
   Genes: k141_39_140 or k141_48_5

135. Acetyl CoA C acyltransferase  cis cis tetradec 5 8 dienoyl CoA
   3-oxo-(7Z,10Z)-hexadecadienoyl-CoA + CoA -> Acetyl-CoA + Cis cis tetradec 5 8 dienoyl CoA  (cytosol)
   Genes: k141_39_72 or k141_48_6

136. 3 hydroxyacyl CoA dehydrogenase  3 oxo  5Z 8Z  tetradec dienyl CoA
   S 3 hydroxy 5Z 8Z tetradecedienyl CoA + NAD+ -> 3 oxo 5Z 8Z tetradec dienyl CoA + H+ + NADH  (cytosol)
   Genes: k141_39_140 or k141_48_5

137. Acetyl CoA C acyltransferase  cis cis dodedec 3 6 dienoyl CoA
   3 oxo 5Z 8Z tetradec dienyl CoA + CoA -> Acetyl-CoA + Cis cis dodedec 3 6 dienoyl CoA  (cytosol)
   Genes: k141_39_72 or k141_48_6

138. Cis trans isomerization  cis trans isomerization  3Z 6Z dodec dienoyl CoA
   Cis cis dodedec 3 6 dienoyl CoA -> Trans cis dodedec 2 6 dienoyl CoA  (cytosol)
   Genes: k141_48_5

139. 3 hydroxyacyl CoA dehydrogenase  3 oxo  6Z  dodedecenyl CoA
   S 3 hydroxy 6Z dodedecenyl CoA + NAD+ -> 3 oxo 6Z dodedecenyl CoA + H+ + NADH  (cytosol)
   Genes: k141_39_140 or k141_48_5

140. Acetyl CoA C acyltransferase  4 cis decenoyl CoA
   3 oxo 6Z dodedecenyl CoA + CoA -> Acetyl-CoA + 4 cis decenoyl CoA  (cytosol)
   Genes: k141_39_72 or k141_48_6

141. 3 hydroxyacyl CoA dehydrogenase  3 oxo  4Z  decenyl CoA
   3 Hydroxy 4Z decenoyl CoA + NAD+ -> 3 oxo 4Z decenoyl CoA + H+ + NADH  (cytosol)
   Genes: k141_39_140 or k141_48_5